A KEGG organism pathway
Organism: Isoptericola dokdonensis (Prokaryotes > Bacteria > Actinomycetota > Isoptericola) (part 3 of 3)
Derived from the reference map by orthology, which does not show that the pathway is active here.

## Further reactions
- L-Glutamate 5-semialdehyde <=> L-Glutamyl 5-phosphate. L-Glutamate 5-semialdehyde + Orthophosphate + NADP+ <=> L-Glutamyl 5-phosphate + NADPH + H+ (R03313, EC 1.2.1.41). Catalysed by glutamate-5-semialdehyde dehydrogenase: proA_1 (I598_0159).
- N-Acetyl-L-glutamate 5-semialdehyde <=> N-Acetyl-L-glutamate 5-phosphate. N-Acetyl-L-glutamate 5-semialdehyde + Orthophosphate + NADP+ <=> N-Acetyl-L-glutamate 5-phosphate + NADPH + H+ (R03443, EC 1.2.1.38). Catalysed by N-acetyl-gamma-glutamyl-phosphate reductase: argC (I598_0927).
- L-Ornithine <=> L-Proline. L-Ornithine <=> L-Proline + Ammonia (R00671, EC 4.3.1.12). Catalysed by ornithine cyclodeaminase: rapL_2 (I598_2651).
- sn-Glycerol 3-phosphate <=> Glycerone phosphate. sn-Glycerol 3-phosphate + NAD+ <=> Glycerone phosphate + NADH + H+ (R00842, EC 1.1.1.94). Catalysed by glycerol-3-phosphate dehydrogenase (NAD(P)+): gpsA (I598_0122).
- sn-Glycerol 3-phosphate <=> Glycerone phosphate. sn-Glycerol 3-phosphate + NADP+ <=> Glycerone phosphate + NADPH + H+ (R00844, EC 1.1.1.94). Catalysed by glycerol-3-phosphate dehydrogenase (NAD(P)+): gpsA.
- sn-Glycerol 3-phosphate <=> Glycerone phosphate. sn-Glycerol 3-phosphate + FAD <=> Glycerone phosphate + FADH2 (R00848, EC 1.1.5.3). Catalysed by glycerol-3-phosphate dehydrogenase: glpD (I598_1759).
- D-Ribulose 5-phosphate <=> D-Xylulose 5-phosphate (R01529, EC 5.1.3.1). Catalysed by ribulose-phosphate 3-epimerase: rpe (I598_0606).
- 2-Polyprenyl-6-methoxy-1,4-benzoquinone <=> 2-Polyprenyl-3-methyl-6-methoxy-1,4-benzoquinone. 2-Polyprenyl-6-methoxy-1,4-benzoquinone + S-Adenosyl-L-methionine <=> 2-Polyprenyl-3-methyl-6-methoxy-1,4-benzoquinone + S-Adenosyl-L-homocysteine (R08774). Catalysed by demethylmenaquinone methyltransferase / 2-methoxy-6-polyprenyl-1,4-benzoquinol methylase: ubiE_3.
- D-Fructose 6-phosphate <=> D-Fructose 1,6-bisphosphate. ATP + D-Fructose 6-phosphate <=> ADP + D-Fructose 1,6-bisphosphate (R00756, EC 2.7.1.11). Catalysed by ATP-dependent phosphofructokinase / diphosphate-dependent phosphofructokinase: pfp_2 (I598_0746).
- D-Fructose 1,6-bisphosphate <=> Glycerone phosphate + D-Glyceraldehyde 3-phosphate (R01068, EC 4.1.2.13). Catalysed by fructose-bisphosphate aldolase, class II: fba (I598_2078).
- D-Glyceraldehyde 3-phosphate <=> Glycerone phosphate (R01015, EC 5.3.1.1). Catalysed by triosephosphate isomerase (TIM): tpiA (I598_0728).
- D-Glyceraldehyde 3-phosphate <=> 3-Phospho-D-glyceroyl phosphate. D-Glyceraldehyde 3-phosphate + Orthophosphate + NAD+ <=> 3-Phospho-D-glyceroyl phosphate + NADH + H+ (R01061, EC 1.2.1.12). Catalysed by glyceraldehyde 3-phosphate dehydrogenase (phosphorylating): gapA (I598_0730).
- D-Glyceraldehyde 3-phosphate + D-Fructose 6-phosphate <=> D-Erythrose 4-phosphate + D-Xylulose 5-phosphate. D-Fructose 6-phosphate + D-Glyceraldehyde 3-phosphate <=> D-Erythrose 4-phosphate + D-Xylulose 5-phosphate (R01067, EC 2.2.1.1). Catalysed by transketolase: tkt (I598_0721).
- D-Glyceraldehyde 3-phosphate + Sedoheptulose 7-phosphate <=> D-Xylulose 5-phosphate + D-Ribose 5-phosphate. Sedoheptulose 7-phosphate + D-Glyceraldehyde 3-phosphate <=> D-Ribose 5-phosphate + D-Xylulose 5-phosphate (R01641, EC 2.2.1.1). Catalysed by transketolase: tkt.
- D-Ribose 5-phosphate <=> 5-Phospho-alpha-D-ribose 1-diphosphate. ATP + D-Ribose 5-phosphate <=> AMP + 5-Phospho-alpha-D-ribose 1-diphosphate (R01049, EC 2.7.6.1). Catalysed by ribose-phosphate pyrophosphokinase: prs (I598_3189).
- D-Ribose 5-phosphate <=> D-Ribulose 5-phosphate (R01056, EC 5.3.1.6). Catalysed by ribose 5-phosphate isomerase B: rpiB (I598_1153).
- D-Glyceraldehyde 3-phosphate + Sedoheptulose 7-phosphate <=> D-Erythrose 4-phosphate + D-Fructose 6-phosphate. Sedoheptulose 7-phosphate + D-Glyceraldehyde 3-phosphate <=> D-Erythrose 4-phosphate + D-Fructose 6-phosphate (R08575, EC 2.2.1.2). Catalysed by transaldolase: tal_2 (I598_0722).
- D-Fructose 6-phosphate <=> D-Fructose 1,6-bisphosphate. Diphosphate + D-Fructose 6-phosphate <=> Orthophosphate + D-Fructose 1,6-bisphosphate (R00764, EC 2.7.1.90). Catalysed by diphosphate-dependent phosphofructokinase: pfp_1 (I598_0392); ATP-dependent phosphofructokinase / diphosphate-dependent phosphofructokinase: pfp_2.
- 2-Oxoadipate <=> Glutaryl-CoA. 2-Oxoadipate + CoA + NAD+ <=> Glutaryl-CoA + CO2 + NADH + H+ (R01933, EC 1.2.1.-). Catalysed by dihydrolipoyl dehydrogenase: lpdC.
- Glutaryl-CoA <=> Crotonoyl-CoA. Glutaryl-CoA + Electron-transferring flavoprotein <=> Crotonoyl-CoA + Reduced electron-transferring flavoprotein + CO2 (R02488, EC 1.3.8.6). Catalysed by glutaryl-CoA dehydrogenase: mmgC_1 (I598_0818), mmgC_2 (I598_2891).
- Deacetylcephalosporin C <=> Cephalosporin C. Cephalosporin C + H2O <=> Deacetylcephalosporin C + Acetate (R03062, EC 3.1.1.41). Catalysed by cephalosporin-C deacetylase: axeA (I598_3177).
- Indole <=> L-Tryptophan. L-Serine + Indole <=> L-Tryptophan + H2O (R00674, EC 4.2.1.20). Catalysed by tryptophan synthase alpha chain: trpA; tryptophan synthase beta chain: trpB.
- Urea <=> Urea-1-carboxylate. ATP + Urea + HCO3- <=> ADP + Orthophosphate + Urea-1-carboxylate (R00774, EC 6.3.4.6). Catalysed by urea/guanidine carboxylase: accA1_2 (I598_2366).
- Urea-1-carboxylate <=> CO2. Urea-1-carboxylate + H2O <=> 2 CO2 + 2 Ammonia (R00005, EC 3.5.1.54). Catalysed by allophanate hydrolase: atzF (I598_2367).
- L-Arginine <=> L-Citrulline. L-Arginine + H2O <=> L-Citrulline + Ammonia (R00552, EC 3.5.3.6). Catalysed by arginine deiminase: arcA (I598_2263).
- Propanoyl-CoA <=> (S)-Methylmalonyl-CoA. ATP + Propanoyl-CoA + HCO3- <=> ADP + Orthophosphate + (S)-Methylmalonyl-CoA (R01859, EC 6.4.1.3). Catalysed by acetyl-CoA/propionyl-CoA/long-chain acyl-CoA carboxylase, biotin carboxylase, biotin carboxyl carrier protein: cfiB; propionyl-CoA/long-chain acyl-CoA carboxylase carboxyl transferase subunit: accD5 (I598_1302).
- Prephenate <=> 3-(4-Hydroxyphenyl)pyruvate. Prephenate + NAD+ <=> 3-(4-Hydroxyphenyl)pyruvate + CO2 + NADH + H+ (R01728, EC 1.3.1.12). Catalysed by prephenate dehydrogenase: I598_1352.
- Isocitrate <=> Oxalosuccinate. Isocitrate + NADP+ <=> Oxalosuccinate + NADPH + H+ (R01899, EC 1.1.1.42). Catalysed by isocitrate dehydrogenase: icd (I598_2031).
- Oxalosuccinate <=> 2-Oxoglutarate. Oxalosuccinate <=> 2-Oxoglutarate + CO2 (R00268, EC 1.1.1.42). Catalysed by isocitrate dehydrogenase: icd.
- (S)-Malate <=> Oxaloacetate. (S)-Malate + Quinone <=> Oxaloacetate + Hydroquinone (R00361, EC 1.1.5.4). Catalysed by malate dehydrogenase (quinone): mqo (I598_0177).
- (S)-Malate <=> Fumarate. (S)-Malate <=> Fumarate + H2O (R01082, EC 4.2.1.2). Catalysed by fumarate hydratase, class II: fumC (I598_1384).
- D-Glucose 1-phosphate <=> alpha-D-Glucose 6-phosphate (R00959, EC 5.4.2.2). Catalysed by phosphoglucomutase: pgm (I598_2191).
- alpha-D-Glucose 6-phosphate <=> beta-D-Glucose 6-phosphate (R02739, EC 5.3.1.9). Catalysed by glucose-6-phosphate isomerase: pgi (I598_2810).
- beta-D-Glucose 6-phosphate <=> D-Glucono-1,5-lactone 6-phosphate. beta-D-Glucose 6-phosphate + NADP+ <=> D-Glucono-1,5-lactone 6-phosphate + NADPH + H+ (R02736, EC 1.1.1.363, 1.1.1.49). Catalysed by glucose-6-phosphate 1-dehydrogenase: zwf (I598_0723).
- D-Glucono-1,5-lactone 6-phosphate <=> 6-Phospho-D-gluconate. D-Glucono-1,5-lactone 6-phosphate + H2O <=> 6-Phospho-D-gluconate (R02035, EC 3.1.1.31). Catalysed by 6-phosphogluconolactonase: pgl_1 (I598_0725).
- 6-Phospho-D-gluconate <=> D-Ribulose 5-phosphate. 6-Phospho-D-gluconate + NADP+ <=> D-Ribulose 5-phosphate + CO2 + NADPH + H+ (R01528, EC 1.1.1.44). Catalysed by 6-phosphogluconate dehydrogenase: gndA (I598_0463), gntZ (I598_2505).
- 6-Phospho-D-gluconate <=> D-Ribulose 5-phosphate. 6-Phospho-D-gluconate + NAD+ <=> D-Ribulose 5-phosphate + CO2 + NADH + H+ (R10221, EC 1.1.1.343). Catalysed by 6-phosphogluconate dehydrogenase: gndA, gntZ.
- beta-D-Glucose 6-phosphate <=> D-Glucono-1,5-lactone 6-phosphate. beta-D-Glucose 6-phosphate + NAD+ <=> D-Glucono-1,5-lactone 6-phosphate + NADH + H+ (R10907, EC 1.1.1.363). Catalysed by glucose-6-phosphate 1-dehydrogenase: zwf.
- alpha-D-Glucose 6-phosphate <=> beta-D-Fructose 6-phosphate (R02740, EC 5.3.1.9). Catalysed by glucose-6-phosphate isomerase: pgi.
- alpha-D-Glucose 6-phosphate <=> D-Fructose 6-phosphate (R13199, EC 5.3.1.9). Catalysed by glucose-6-phosphate isomerase: pgi.
- D-Glucose 1-phosphate <=> D-Glucose 6-phosphate (R08639, EC 5.4.2.2). Catalysed by phosphoglucomutase: pgm.
- D-Glucose 6-phosphate <=> D-Glucose. ATP + D-Glucose <=> ADP + D-Glucose 6-phosphate (R00299, EC 2.7.1.2). Catalysed by glucokinase: glkA (I598_0389), nanK (I598_1258).
- D-Gluconic acid <=> 6-Phospho-D-gluconate. ATP + D-Gluconic acid <=> ADP + 6-Phospho-D-gluconate (R01737, EC 2.7.1.12). Catalysed by gluconokinase: gntK_1 (I598_0689), gntK_2 (I598_1553), gntK_3 (I598_1555).
- D-Glucose 6-phosphate <=> D-Fructose 6-phosphate (R00771, EC 5.3.1.9). Catalysed by glucose-6-phosphate isomerase: pgi.
- D-Glucose 6-phosphate <=> 1D-myo-Inositol 3-phosphate (R07324, EC 5.5.1.4). Catalysed by myo-inositol-1-phosphate synthase: I598_2274, ino1 (I598_2526).
- 1D-myo-Inositol 3-phosphate <=> myo-Inositol. 1D-myo-Inositol 3-phosphate + H2O <=> myo-Inositol + Orthophosphate (R01187, EC 3.1.3.25). Catalysed by myo-inositol-1(or 4)-monophosphatase: suhB (I598_0429).
- Starch <=> D-Glucose 1-phosphate. Starch + Orthophosphate <=> Amylose + D-Glucose 1-phosphate (R02111, EC 2.4.1.1). Catalysed by glycogen phosphorylase: malP (I598_0206); 4-alpha-glucanotransferase: malQ (I598_1159).
- Starch <=> Maltose + Dextrin. Starch <=> Dextrin + Maltose (R02112, EC 3.2.1.1). Catalysed by alpha-amylase: aml (I598_1458); maltose alpha-D-glucosyltransferase / alpha-amylase: treS (I598_3477).
- Maltodextrin <=> Maltose. Maltodextrin + H2O <=> Maltose (R11262, EC 3.2.1.1). Catalysed by alpha-amylase: aml; maltose alpha-D-glucosyltransferase / alpha-amylase: treS.
- alpha,alpha-Trehalose <=> D-Glucose. alpha,alpha-Trehalose + H2O <=> 2 D-Glucose (R00010, EC 3.2.1.28). Catalysed by alpha,alpha-trehalase: I598_3243.
- alpha,alpha-Trehalose <=> D-Glucose. alpha,alpha-Trehalose + Orthophosphate <=> D-Glucose + beta-D-Glucose 1-phosphate (R02727, EC 2.4.1.64). Catalysed by alpha,alpha-trehalose phosphorylase: treP (I598_0019).
- L-Homoserine <=> O-Succinyl-L-homoserine. Succinyl-CoA + L-Homoserine <=> CoA + O-Succinyl-L-homoserine (R01777, EC 2.3.1.46). Catalysed by homoserine O-acetyltransferase/O-succinyltransferase: metX (I598_3004).
- O-Succinyl-L-homoserine <=> Succinate + L-Cystathionine. O-Succinyl-L-homoserine + L-Cysteine <=> L-Cystathionine + Succinate (R03260, EC 2.5.1.48). Catalysed by cystathionine gamma-synthase: metB (I598_0124).
- Succinate <=> Succinyl-CoA. ATP + Succinate + CoA <=> ADP + Orthophosphate + Succinyl-CoA (R00405, EC 6.2.1.5). Catalysed by succinyl-CoA synthetase alpha subunit: sucD (I598_1507); succinyl-CoA synthetase beta subunit: sucC (I598_1508).
- Succinate <=> Fumarate. Quinone + Succinate <=> Hydroquinone + Fumarate (R02164, EC 1.3.5.1). Catalysed by succinate dehydrogenase flavoprotein subunit: sdhA (I598_1332); succinate dehydrogenase iron-sulfur subunit: sdhB (I598_1333); succinate dehydrogenase cytochrome b subunit: I598_1330; succinate dehydrogenase membrane anchor subunit: I598_1331.
- L-Threonine <=> Glycine. L-Threonine <=> Glycine + Acetaldehyde (R00751, EC 4.1.2.48). Catalysed by threonine aldolase: ltaE (I598_2609).
- L-Threonine <=> 2-Oxobutanoate. L-Threonine <=> 2-Oxobutanoate + Ammonia (R00996, EC 4.3.1.19). Catalysed by threonine dehydratase: tdcB_1, tdcB_2.
- gamma-Carotene <=> Chlorobactene. gamma-Carotene + 2 Acceptor <=> Chlorobactene + 2 Reduced acceptor (R07541, EC 1.3.99.39). Catalysed by carotenoid phi-ring synthase / carotenoid chi-ring synthase: I598_1137.
- Penicillin <=> 6-Aminopenicillanate. Penicillin + H2O <=> Carboxylate + 6-Aminopenicillanate (R02170, EC 3.5.1.11). Catalysed by penicillin G amidase: acyII (I598_1666), quiP (I598_3154).
- Fe-coproporphyrin III <=> Coproporphyrin III. Fe-coproporphyrin III + 2 H+ <=> Coproporphyrin III + Fe2+ (R11329, EC 4.99.1.9). Catalysed by protoporphyrin/coproporphyrin ferrochelatase: hemH.
- Aminofructose 6-phosphate <=> Iminoerythrose 4-phosphate. Aminofructose 6-phosphate + D-Ribose 5-phosphate <=> Iminoerythrose 4-phosphate + Sedoheptulose 7-phosphate (R06590, EC 2.2.1.1). Catalysed by transketolase: tkt.
- AMP <=> ADP. ATP + AMP <=> 2 ADP (R00127, EC 2.7.4.3). Catalysed by adenylate kinase: adk (I598_1616).
- IMP <=> 1-(5'-Phosphoribosyl)-5-formamido-4-imidazolecarboxamide. IMP + H2O <=> 1-(5'-Phosphoribosyl)-5-formamido-4-imidazolecarboxamide (R01127, EC 3.5.4.10). Catalysed by phosphoribosylaminoimidazolecarboxamide formyltransferase / IMP cyclohydrolase: purH (I598_1495).
- IMP <=> Xanthosine 5'-phosphate. IMP + NAD+ + H2O <=> Xanthosine 5'-phosphate + NADH + H+ (R01130, EC 1.1.1.205). Catalysed by IMP dehydrogenase: I598_1561, guaB_2 (I598_1563).
- Xanthosine 5'-phosphate <=> Xanthine. Xanthosine 5'-phosphate + Diphosphate <=> Xanthine + 5-Phospho-alpha-D-ribose 1-diphosphate (R02142, EC 2.4.2.8). Catalysed by hypoxanthine phosphoribosyltransferase: hpt (I598_3011).
- Xanthosine 5'-phosphate <=> Xanthosine. Xanthosine 5'-phosphate + H2O <=> Xanthosine + Orthophosphate (R02719, EC 3.1.3.5). Catalysed by 5'-nucleotidase: cel5A (I598_2022), yhcR (I598_2646); 5'-nucleotidase: nagD (I598_2081).
- Xanthosine <=> Xanthine. Xanthosine + Orthophosphate <=> Xanthine + alpha-D-Ribose 1-phosphate (R02297, EC 2.4.2.1). Catalysed by purine-nucleoside phosphorylase: punA (I598_1313).
- Sulfate <=> Adenylyl sulfate. ATP + Sulfate <=> Diphosphate + Adenylyl sulfate (R00529, EC 2.7.7.4). Catalysed by sulfate adenylyltransferase subunit 1: cysNC (I598_3348); sulfate adenylyltransferase subunit 2: cysD (I598_3347); sulfate adenylyltransferase: cysC (I598_3345).
- (S)-Lactate <=> Pyruvate. (S)-Lactate + NAD+ <=> Pyruvate + NADH + H+ (R00703, EC 1.1.1.27). Catalysed by L-lactate dehydrogenase: ldh2 (I598_0997).
- Ethanol <=> Acetaldehyde. Ethanol + NAD+ <=> Acetaldehyde + NADH + H+ (R00754, EC 1.1.1.1). Catalysed by alcohol dehydrogenase, propanol-preferring: adh_1 (I598_0628), adh_2 (I598_1268).
- 5-Phosphoribosylamine <=> 5-Phospho-alpha-D-ribose 1-diphosphate. 5-Phosphoribosylamine + Diphosphate + L-Glutamate <=> L-Glutamine + 5-Phospho-alpha-D-ribose 1-diphosphate + H2O (R01072, EC 2.4.2.14). Catalysed by amidophosphoribosyltransferase: purF (I598_2020).
- L-Leucine <=> 4-Methyl-2-oxopentanoate. L-Leucine + 2-Oxoglutarate <=> 4-Methyl-2-oxopentanoate + L-Glutamate (R01090, EC 2.6.1.42). Catalysed by branched-chain amino acid aminotransferase: ilvE, dat.
- Butanoyl-CoA <=> Crotonoyl-CoA. Butanoyl-CoA + FAD <=> FADH2 + Crotonoyl-CoA (R01175, EC 1.3.3.6, 1.3.8.7). Catalysed by acyl-CoA oxidase: fadE; acyl-CoA dehydrogenase: bbsG (I598_0824).
- alpha-D-Glucose <=> beta-D-Glucose (R01602, EC 5.1.3.3). Catalysed by aldose 1-epimerase: galM (I598_3397).
- beta-D-Glucose <=> beta-D-Glucose 6-phosphate. ATP + beta-D-Glucose <=> ADP + beta-D-Glucose 6-phosphate (R01600, EC 2.7.1.2). Catalysed by glucokinase: glkA, nanK.
- beta-D-Glucose <=> beta-D-Glucose 6-phosphate. Polyphosphate + beta-D-Glucose <=> Polyphosphate + beta-D-Glucose 6-phosphate (R02187, EC 2.7.1.63). Catalysed by polyphosphate glucokinase: ppgK_1 (I598_0334), ppgK_2 (I598_1607).
- Apo-[acyl-carrier protein] <=> Acyl-carrier protein. CoA + Apo-[acyl-carrier protein] <=> Adenosine 3',5'-bisphosphate + Acyl-carrier protein (R01625, EC 2.7.8.7). Catalysed by holo-[acyl-carrier protein] synthase: acpS (I598_1597).
- alpha-D-Glucose <=> alpha-D-Glucose 6-phosphate. ATP + alpha-D-Glucose <=> ADP + alpha-D-Glucose 6-phosphate (R01786, EC 2.7.1.2). Catalysed by glucokinase: glkA, nanK.
- alpha-D-Glucose <=> alpha-D-Glucose 6-phosphate. Polyphosphate + alpha-D-Glucose <=> Polyphosphate + alpha-D-Glucose 6-phosphate (R02189, EC 2.7.1.63). Catalysed by polyphosphate glucokinase: ppgK_1, ppgK_2.
- N-Acetylornithine <=> N-Acetyl-L-glutamate 5-semialdehyde. N-Acetylornithine + 2-Oxoglutarate <=> N-Acetyl-L-glutamate 5-semialdehyde + L-Glutamate (R02283, EC 2.6.1.11). Catalysed by acetylornithine/N-succinyldiaminopimelate aminotransferase: argD (I598_0924).
- Prunasin <=> Mandelonitrile. Prunasin + H2O <=> Mandelonitrile + D-Glucose (R02558, EC 3.2.1.21). Catalysed by beta-glucosidase: apy, bglB_1, bglX_1, bglB_2, bglB_3, xyl3A; beta-glucosidase: bglB_4, I598_3450.
- Prunasin <=> Amygdalin. Prunasin + D-Glucose <=> Amygdalin + H2O (R02985, EC 3.2.1.21). Catalysed by beta-glucosidase: apy, bglB_1, bglX_1, bglB_2, bglB_3, xyl3A; beta-glucosidase: bglB_4, I598_3450.
- (S)-2-Methylbutanoyl-CoA <=> 2-Methylbut-2-enoyl-CoA. (S)-2-Methylbutanoyl-CoA + Acceptor <=> 2-Methylbut-2-enoyl-CoA + Reduced acceptor (R03172, EC 1.3.8.5, 1.3.8.7). Catalysed by acyl-CoA dehydrogenase: bbsG; short-chain 2-methylacyl-CoA dehydrogenase: acdA (I598_1783).
- Links (S)-2-Methylbutanoyl-CoA and CoA. (S)-2-Methylbutanoyl-CoA + Enzyme N6-(dihydrolipoyl)lysine <=> CoA + [Dihydrolipoyllysine-residue (2-methylpropanoyl)transferase] S-(2-methylbutanoyl)dihydrolipoyllysine (R03174, EC 2.3.1.168). Catalysed by 2-oxoisovalerate dehydrogenase E2 component (dihydrolipoyl transacylase): pdhC_1 (I598_1786), pdhC_2 (I598_2169).
- 5-Phosphoribosylamine <=> 5'-Phosphoribosylglycinamide. ATP + 5-Phosphoribosylamine + Glycine <=> ADP + Orthophosphate + 5'-Phosphoribosylglycinamide (R04144, EC 6.3.4.13). Catalysed by phosphoribosylamine---glycine ligase: purD (I598_2070).
- 5'-Phosphoribosylglycinamide <=> 5'-Phosphoribosyl-N-formylglycinamide. 10-Formyltetrahydrofolate + 5'-Phosphoribosylglycinamide <=> Tetrahydrofolate + 5'-Phosphoribosyl-N-formylglycinamide (R04325, EC 2.1.2.2). Catalysed by phosphoribosylglycinamide formyltransferase 1: purN (I598_1503).
- 5'-Phosphoribosyl-N-formylglycinamide <=> 2-(Formamido)-N1-(5'-phosphoribosyl)acetamidine. ATP + 5'-Phosphoribosyl-N-formylglycinamide + L-Glutamine + H2O <=> ADP + Orthophosphate + 2-(Formamido)-N1-(5'-phosphoribosyl)acetamidine + L-Glutamate (R04463, EC 6.3.5.3). Catalysed by phosphoribosylformylglycinamidine synthase subunit PurS: I598_2065; phosphoribosylformylglycinamidine synthase subunit PurQ / glutaminase: purQ; phosphoribosylformylglycinamidine synthase subunit PurL: purL (I598_2034).
- 2-(Formamido)-N1-(5'-phosphoribosyl)acetamidine <=> Aminoimidazole ribotide. ATP + 2-(Formamido)-N1-(5'-phosphoribosyl)acetamidine <=> ADP + Orthophosphate + Aminoimidazole ribotide (R04208, EC 6.3.3.1). Catalysed by phosphoribosylformylglycinamidine cyclo-ligase: purM (I598_2019).
- Aminoimidazole ribotide <=> 5-Carboxyamino-1-(5-phospho-D-ribosyl)imidazole. ATP + Aminoimidazole ribotide + HCO3- <=> ADP + Orthophosphate + 5-Carboxyamino-1-(5-phospho-D-ribosyl)imidazole (R07404, EC 6.3.4.18). Catalysed by 5-(carboxyamino)imidazole ribonucleotide synthase: purK (I598_3308).
- 5-Carboxyamino-1-(5-phospho-D-ribosyl)imidazole <=> 1-(5-Phospho-D-ribosyl)-5-amino-4-imidazolecarboxylate (R07405, EC 5.4.99.18). Catalysed by 5-(carboxyamino)imidazole ribonucleotide mutase: purE (I598_3309).
- 1-(5'-Phosphoribosyl)-5-amino-4-(N-succinocarboxamide)-imidazole <=> 1-(5'-Phosphoribosyl)-5-amino-4-imidazolecarboxamide. 1-(5'-Phosphoribosyl)-5-amino-4-(N-succinocarboxamide)-imidazole <=> Fumarate + 1-(5'-Phosphoribosyl)-5-amino-4-imidazolecarboxamide (R04559, EC 4.3.2.2). Catalysed by adenylosuccinate lyase: purB (I598_2185).
- 1-(5'-Phosphoribosyl)-5-amino-4-imidazolecarboxamide <=> 1-(5'-Phosphoribosyl)-5-formamido-4-imidazolecarboxamide. 10-Formyltetrahydrofolate + 1-(5'-Phosphoribosyl)-5-amino-4-imidazolecarboxamide <=> Tetrahydrofolate + 1-(5'-Phosphoribosyl)-5-formamido-4-imidazolecarboxamide (R04560, EC 2.1.2.3). Catalysed by phosphoribosylaminoimidazolecarboxamide formyltransferase / IMP cyclohydrolase: purH.
- 2-Octaprenyl-6-methoxy-1,4-benzoquinone <=> 2-Octaprenyl-3-methyl-6-methoxy-1,4-benzoquinone. 2-Octaprenyl-6-methoxy-1,4-benzoquinone + S-Adenosyl-L-methionine <=> 2-Octaprenyl-3-methyl-6-methoxy-1,4-benzoquinone + S-Adenosyl-L-homocysteine (R04990). Catalysed by demethylmenaquinone methyltransferase / 2-methoxy-6-polyprenyl-1,4-benzoquinol methylase: ubiE_3.
- Very-long-chain acyl-CoA <=> Very-long-chain alpha-carboxyacyl-CoA. ATP + Very-long-chain acyl-CoA + HCO3- <=> ADP + Orthophosphate + Very-long-chain alpha-carboxyacyl-CoA (R13256, EC 6.4.1.-). Catalysed by acetyl-CoA/propionyl-CoA/long-chain acyl-CoA carboxylase, biotin carboxylase, biotin carboxyl carrier protein: cfiB; propionyl-CoA/long-chain acyl-CoA carboxylase carboxyl transferase subunit: accD5.
- Bilirubin <=> Biliverdin. Bilirubin + Oxidised coenzyme F420-(gamma-Glu)n <=> Biliverdin + Reduced coenzyme F420-(gamma-Glu)n (R12481, EC 1.3.98.-). Catalysed by F420H(2)-dependent biliverdin reductase: I598_0955.
- Links Very-long-chain acyl-[acyl-carrier protein] and Very-long-chain trans-2-enoyl-[acyl-carrier protein]. Very-long-chain acyl-[acyl-carrier protein] + NAD+ <=> Very-long-chain trans-2-enoyl-[acyl-carrier protein] + NADH + H+ (R13265, EC 1.3.1.118). Catalysed by meromycolic acid enoyl-[acyl-carrier protein] reductase: inhA_2.
- UDP-glucose <=> D-Glucose 1-phosphate. UTP + D-Glucose 1-phosphate <=> Diphosphate + UDP-glucose (R00289, EC 2.7.7.9). Catalysed by UTP--glucose-1-phosphate uridylyltransferase: I598_0662.
- D-Fructose <=> D-Fructose 6-phosphate. ATP + D-Fructose <=> ADP + D-Fructose 6-phosphate (R00760, EC 2.7.1.4). Catalysed by fructokinase: kdgK_1 (I598_1382).
- Sucrose <=> D-Fructose. Sucrose + H2O <=> D-Fructose + D-Glucose (R00801, EC 3.2.1.20). Catalysed by alpha-glucosidase: malL (I598_0268), malZ (I598_0274).
- UDP-glucose <=> alpha,alpha'-Trehalose 6-phosphate. UDP-glucose + alpha-D-Glucose 6-phosphate <=> UDP + alpha,alpha'-Trehalose 6-phosphate (R02737, EC 2.4.1.15). Catalysed by trehalose 6-phosphate synthase: otsA (I598_3054).
- alpha,alpha'-Trehalose 6-phosphate <=> alpha,alpha-Trehalose. alpha,alpha'-Trehalose 6-phosphate + H2O <=> alpha,alpha-Trehalose + Orthophosphate (R02778, EC 3.1.3.12). Catalysed by trehalose 6-phosphate phosphatase: otsB (I598_3053).
- (S)-3-Methyl-2-oxopentanoic acid + Enzyme N6-(lipoyl)lysine <=> [Dihydrolipoyllysine-residue (2-methylpropanoyl)transferase] S-(2-methylbutanoyl)dihydrolipoyllysine + CO2 (R04225, EC 1.2.4.4). Catalysed by 2-oxoisovalerate dehydrogenase E1 component subunit alpha: bkdA_1 (I598_1788), bkdA_2 (I598_2171); 2-oxoisovalerate dehydrogenase E1 component subunit beta: bkdB_1 (I598_1787), bkdB_2 (I598_2170).
- Prephytoene diphosphate <=> all-trans-Phytoene + Diphosphate (R07270, EC 2.5.1.32). Catalysed by 15-cis-phytoene synthase: crtB.
- Enzyme N6-(dihydrolipoyl)lysine + NAD+ <=> Enzyme N6-(lipoyl)lysine + NADH + H+ (R07618, EC 1.8.1.4). Catalysed by dihydrolipoyl dehydrogenase: lpdC.
- Long-chain acyl-[acyl-carrier protein] + NAD+ <=> Long-chain trans-2-enoyl-[acyl-carrier protein] + NADH + H+ (R13261, EC 1.3.1.118). Catalysed by meromycolic acid enoyl-[acyl-carrier protein] reductase: inhA_2.

This pathway is Biosynthesis of secondary metabolites - Isoptericola dokdonensis.
KEGG pathway ido01110

## Modules complete in this genome
- Valine/isoleucine biosynthesis, pyruvate => valine / 2-oxobutanoate => isoleucine (M00019)
- Cysteine biosynthesis, serine => cysteine (M00021)
- C10-C20 isoprenoid biosynthesis, bacteria (M00364)
- C10-C20 isoprenoid biosynthesis, archaea (M00365)
- Histidine biosynthesis, PRPP => histidine (M00026)
- Glyoxylate cycle (M00012)
- Pantothenate biosynthesis, valine/L-aspartate => pantothenate (M00119)
- Threonine biosynthesis, aspartate => homoserine => threonine (M00018)
- C5 isoprenoid biosynthesis, mevalonate pathway (M00095)
- C5 isoprenoid biosynthesis, non-mevalonate pathway (M00096)
- Leucine biosynthesis, 2-oxoisovalerate => 2-oxoisocaproate (M00432)
- Siroheme biosynthesis, glutamyl-tRNA => siroheme (M00846)
- dTDP-L-Rha biosynthesis, Glc-1P => dTDP-L-Rha (M00793)
- Ornithine-ammonia cycle (M00978)
